28037.212 (emmamglass/ProbioticsAndWomensHealth): Biosynthesis of unsaturated fatty acids
Organism: Streptococcus mitis
11 reactions and 4 genes.
The model file names no subsystems; reactions are grouped by the subsystem or pathway that their identifiers have in BiGG, VMH, KEGG or MetaCyc, so a group may be only a fragment of its pathway.
Identifiers like stv:V470_05625 are KEGG genes, often of other species, which seem to stand in for this genome's matching genes.

- 3-Oxostearoyl-CoA + NADPH + H+ <-> 3-Hydroxystearoyl-CoA + NADP in the cytosol. rxn07573 (EC 1.1.1.-), encoded by stv:V470_05625 or smb:smi_1680 or dwd:DSCW_59060.
- (5Z,8Z,11Z,14Z,17Z)-Icosapentaenoyl-CoA + H2O -> Eicosapentaenoic acid + CoA + H+ in the cytosol. rxn11714 (EC 3.1.2.2), encoded by rst:ATY39_10555.
- 8,11,14-Icosatrienoyl-CoA + H2O -> 8,11,14-Icosatrienoate + CoA + H+ in the cytosol. rxn11717 (EC 3.1.2.2), encoded by rst:ATY39_10555.
- Icosanoyl-CoA + H2O -> Arachidic acid + CoA + H+ in the cytosol. Arachidoyl-Coa Hydrolase (EC 3.1.2.2), encoded by rst:ATY39_10555.
- Oleoyl-CoA + H2O -> Oleate + CoA + H+ in the cytosol. Oleoyl-CoA hydrolase (EC 3.1.2.-, 3.1.2.2), encoded by rst:ATY39_10555.
- alpha-Linolenoyl-CoA + H2O -> Linolenate + CoA + H+ in the cytosol. rxn11713 (EC 3.1.2.2), encoded by rst:ATY39_10555.
- strcoa + H2O -> ocdca + CoA + H+ in the cytosol. Stearoyl-CoA hydrolase (EC 3.1.2.2), encoded by rst:ATY39_10555.
- (4Z,7Z,10Z,13Z,16Z,19Z)-Docosahexaenoyl-CoA + H2O -> Docosahexaenoic acid + CoA + H+ in the cytosol. rxn11715 (EC 3.1.2.2), encoded by rst:ATY39_10555.
- Linoleoyl-CoA + H2O -> Linoleate + CoA + H+ in the cytosol. LINOLEOYL-RXN (EC 3.1.2.-, 3.1.2.2), encoded by rst:ATY39_10555.
- gamma-Linolenoyl-CoA + H2O -> Gamolenic acid + CoA + H+ in the cytosol. rxn11716 (EC 3.1.2.2), encoded by rst:ATY39_10555.
- Arachidonyl-CoA + H2O -> Arachidonate + CoA + H+ in the cytosol. R08183 (EC 3.1.2.2), encoded by rst:ATY39_10555.